AGORA 1.03 Lactobacillus vaginalis ATCC 49540: Glycerophospholipid metabolism (part 2 of 2)
Organism: Lactobacillus vaginalis ATCC 49540
175 reactions and 19 genes.

90. anteisoheptadecanoyl-phosphatidylserine decarboxylase (PSDAI17)
   proton + Phosphatidylserine (14-methyl-hexadecanoyl, anteiso-C17) -> carbon dioxide + Phosphatidylethanolamine (14-methyl-hexadecanoyl, anteiso-C17)  (cytosol)
   Genes: unknown gene

91. anteisoheptadecanoyl-phosphatidic acid phosphatase (PAAI17P)
   Water + 1,2-dianteisoheptadecanoyl-sn-glycerol 3-phosphate (14-methyl-hexadecanoyl, anteiso-C17) -> 1,2-Dianteisoheptadecanoyl-sn-glycerol + hydrogenphosphate  (cytosol)

92. anteisoheptadecanoyl-UDP-glucosyltransferase (monoglucosyl) (AIHDUDPMG)
   1,2-Dianteisoheptadecanoyl-sn-glycerol + UDPglucose <-> proton + Monoglucosyl-1,2 dianteisoheptadecanoylglycerol + UDP  (cytosol)
   Genes: unknown gene

93. anteisoheptadecanoyl-UDP-glucosyltransferase (diglucosyl) (AIHDUPDG)
   Monoglucosyl-1,2 dianteisoheptadecanoylglycerol + UDPglucose <-> Diglucosyl-1,2 dianteisoheptadecanoylglycerol + proton + UDP  (cytosol)
   Genes: unknown gene

94. anteisoheptadecanoyl-Diacylglycerol kinase (IAHDGK)
   1,2-Dianteisoheptadecanoyl-sn-glycerol + ATP -> ADP + proton + 1,2-dianteisoheptadecanoyl-sn-glycerol 3-phosphate (14-methyl-hexadecanoyl, anteiso-C17)  (cytosol)
   Genes: g.2018.peg.1194

95. isotetradecanoyl-glycerol-3-phosphate O-acyltransferase (G3PATI14)
   Glycerol 3-phosphate + proton + fa1coa,Iso-C14:0 CoA Isotetradecanoyl-CoA -> 1-isotetradecanoyl-sn-glycerol 3-phosphate (12-methyl-tridecanoyl, iso-C14) + Coenzyme A  (cytosol)
   Genes: g.2018.peg.1603 and g.2018.peg.794

96. isotetradecanoyl-1-acylglycerol-3-phosphate O-acyltransferase (ACOAAGPATI14)
   1-isotetradecanoyl-sn-glycerol 3-phosphate (12-methyl-tridecanoyl, iso-C14) + fa1coa,Iso-C14:0 CoA Isotetradecanoyl-CoA -> Coenzyme A + proton + 1,2-diisotetradecanoyl-sn-glycerol 3-phosphate (12-methyl-tridecanoyl, iso-C14)  (cytosol)
   Genes: g.2018.peg.1323

97. isotetradecanoyl-phosphatidate cytidylyltransferase (DASYNI14)
   CTP + proton + 1,2-diisotetradecanoyl-sn-glycerol 3-phosphate (12-methyl-tridecanoyl, iso-C14) -> CDP-1,2-diisotetradecanoylglycerol (12-methyl-tridecanoyl, iso-C14) + Diphosphate  (cytosol)
   Genes: g.2018.peg.1032

98. isotetradecanoyl-CDPdiacylglycerolsn-glycerol-3-phosphate 3-phosphatidyltransferase (PGSAI14)
   CDP-1,2-diisotetradecanoylglycerol (12-methyl-tridecanoyl, iso-C14) + Glycerol 3-phosphate -> CMP + proton + Phosphatidylglycerophosphate (12-methyltridecanoyl, iso-C14)  (cytosol)
   Genes: g.2018.peg.873

99. isotetradecanoyl-Phosphatidylglycerophosphate phosphohydrolase (PGPPI14)
   Water + Phosphatidylglycerophosphate (12-methyltridecanoyl, iso-C14) -> Phosphatidylglycerol (12-methyltridecanoyl, iso-C14) + hydrogenphosphate  (cytosol)
   Genes: g.2018.peg.796

100. isopentadecanoyl-glycerol-3-phosphate O-acyltransferase (G3PATI15)
   Glycerol 3-phosphate + proton + fa3coa,Iso-C15:0 CoA Isopentadecanoyl-CoA -> 1-isopentadecanoyl-sn-glycerol 3-phosphate (13-methyl-tetradecanoyl, iso-C15) + Coenzyme A  (cytosol)
   Genes: g.2018.peg.1603 and g.2018.peg.794

101. isopentadecanoyl-1-acylglycerol-3-phosphate O-acyltransferase (ACOAAGPATI15)
   1-isopentadecanoyl-sn-glycerol 3-phosphate (13-methyl-tetradecanoyl, iso-C15) + fa3coa,Iso-C15:0 CoA Isopentadecanoyl-CoA -> Coenzyme A + proton + 1,2-diisopentadecanoyl-sn-glycerol 3-phosphate (13-methyl-tetradecanoyl, iso-C15)  (cytosol)
   Genes: g.2018.peg.1323

102. isopentadecanoyl-phosphatidate cytidylyltransferase (DASYNI15)
   CTP + proton + 1,2-diisopentadecanoyl-sn-glycerol 3-phosphate (13-methyl-tetradecanoyl, iso-C15) -> CDP-1,2-diisopentadecanoylglycerol (13-methyl-tetradecanoyl, iso-C15) + Diphosphate  (cytosol)
   Genes: g.2018.peg.1032

103. isopentadecanoyl-CDPdiacylglycerolsn-glycerol-3-phosphate 3-phosphatidyltransferase (PGSAI15)
   CDP-1,2-diisopentadecanoylglycerol (13-methyl-tetradecanoyl, iso-C15) + Glycerol 3-phosphate -> CMP + proton + Phosphatidylglycerophosphate (13-methyltetradecanoyl, iso-C15)  (cytosol)
   Genes: g.2018.peg.873

104. isopentadecanoyl-Phosphatidylglycerophosphate phosphohydrolase (PGPPI15)
   Water + Phosphatidylglycerophosphate (13-methyltetradecanoyl, iso-C15) -> Phosphatidylglycerol (13-methyltetradecanoyl, iso-C15) + hydrogenphosphate  (cytosol)
   Genes: g.2018.peg.796

105. isohexadecanoyl-glycerol-3-phosphate O-acyltransferase (G3PATI16)
   Glycerol 3-phosphate + proton + fa6coa,Iso-C16:0 CoA Isohexadecanoyl-CoA -> 1-isohexadecanoyl-sn-glycerol 3-phosphate (14-methyl-pentadecanoyl, iso-C16) + Coenzyme A  (cytosol)
   Genes: g.2018.peg.1603 and g.2018.peg.794

106. isohexadecanoyl-1-acylglycerol-3-phosphate O-acyltransferase (ACOAAGPATI16)
   1-isohexadecanoyl-sn-glycerol 3-phosphate (14-methyl-pentadecanoyl, iso-C16) + fa6coa,Iso-C16:0 CoA Isohexadecanoyl-CoA -> Coenzyme A + proton + 1,2-diisohexadecanoyl-sn-glycerol 3-phosphate (14-methyl-pentadecanoyl, iso-C16)  (cytosol)
   Genes: g.2018.peg.1323

107. isohexadecanoyl-phosphatidate cytidylyltransferase (DASYNI16)
   CTP + proton + 1,2-diisohexadecanoyl-sn-glycerol 3-phosphate (14-methyl-pentadecanoyl, iso-C16) -> CDP-1,2-diisohexadecanoylglycerol (14-methyl-pentadecanoyl, iso-C16) + Diphosphate  (cytosol)
   Genes: g.2018.peg.1032

108. isohexadecanoyl-CDPdiacylglycerolsn-glycerol-3-phosphate 3-phosphatidyltransferase (PGSAI16)
   CDP-1,2-diisohexadecanoylglycerol (14-methyl-pentadecanoyl, iso-C16) + Glycerol 3-phosphate -> CMP + proton + Phosphatidylglycerophosphate (14-methylpentadecanoyl, iso-C16)  (cytosol)
   Genes: g.2018.peg.873

109. isohexadecanoyl-Phosphatidylglycerophosphate phosphohydrolase (PGPPI16)
   Water + Phosphatidylglycerophosphate (14-methylpentadecanoyl, iso-C16) -> Phosphatidylglycerol (14-methylpentadecanoyl, iso-C16) + hydrogenphosphate  (cytosol)
   Genes: g.2018.peg.796

110. isoheptadecanoyl-glycerol-3-phosphate O-acyltransferase (G3PATI17)
   Glycerol 3-phosphate + fa11coa, Iso-C17:0 CoA Isoheptadecanoyl-CoA -> 1-isoheptadecanoyl-sn-glycerol 3-phosphate (15-methyl-hexadecanoyl, iso-C17) + Coenzyme A  (cytosol)
   Genes: g.2018.peg.794 and g.2018.peg.1603

111. isoheptadecanoyl-1-acylglycerol-3-phosphate O-acyltransferase (ACOAAGPATI17)
   1-isoheptadecanoyl-sn-glycerol 3-phosphate (15-methyl-hexadecanoyl, iso-C17) + fa11coa, Iso-C17:0 CoA Isoheptadecanoyl-CoA -> Coenzyme A + 1,2-diisoheptadecanoyl-sn-glycerol 3-phosphate (15-methyl-hexadecanoyl, iso-C17)  (cytosol)
   Genes: g.2018.peg.1323

112. isoheptadecanoyl-phosphatidate cytidylyltransferase (DASYNI17)
   CTP + proton + 1,2-diisoheptadecanoyl-sn-glycerol 3-phosphate (15-methyl-hexadecanoyl, iso-C17) -> CDP-1,2-diisoheptadecanoylglycerol (15-methyl-hexadecanoyl, iso-C17) + Diphosphate  (cytosol)
   Genes: g.2018.peg.1032

113. isoheptadecanoyl-CDPdiacylglycerolsn-glycerol-3-phosphate 3-phosphatidyltransferase (PGSAI17)
   CDP-1,2-diisoheptadecanoylglycerol (15-methyl-hexadecanoyl, iso-C17) + Glycerol 3-phosphate -> CMP + proton + Phosphatidylglycerophosphate (15-methyl-hexadecanoyl, iso-C17)  (cytosol)
   Genes: g.2018.peg.873

114. isoheptadecanoyl-Phosphatidylglycerophosphate phosphohydrolase (PGPPI17)
   Water + Phosphatidylglycerophosphate (15-methyl-hexadecanoyl, iso-C17) -> Phosphatidylglycerol (15-methyl-hexadecanoyl, iso-C17) + hydrogenphosphate  (cytosol)
   Genes: g.2018.peg.796

115. isoheptadecanoyl-CDPdiacylglycerol-serine O-phosphatidyltransferase (PSSAI17)
   CDP-1,2-diisoheptadecanoylglycerol (15-methyl-hexadecanoyl, iso-C17) + L-serine -> CMP + proton + Phosphatidylserine (15-methyl-hexadecanoyl, iso-C17)  (cytosol)
   Genes: unknown gene

116. isoheptadecanoyl-phosphatidylserine decarboxylase (PSDI17)
   proton + Phosphatidylserine (15-methyl-hexadecanoyl, iso-C17) -> carbon dioxide + Phosphatidylethanolamine (15-methyl-hexadecanoyl, iso-C17)  (cytosol)
   Genes: unknown gene

117. isoheptadecanoyl-phosphatidic acid phosphatase (PAI17P)
   Water + 1,2-diisoheptadecanoyl-sn-glycerol 3-phosphate (15-methyl-hexadecanoyl, iso-C17) -> 1,2-Diisoheptadecanoyl-sn-glycerol + hydrogenphosphate  (cytosol)

118. isoheptadecanoyl-Diacylglycerol kinase (IHDGK)
   1,2-Diisoheptadecanoyl-sn-glycerol + ATP -> ADP + proton + 1,2-diisoheptadecanoyl-sn-glycerol 3-phosphate (15-methyl-hexadecanoyl, iso-C17)  (cytosol)
   Genes: g.2018.peg.1194

119. glycerol-3-phosphate cytidylyltransferase (G3PCT), EC 2.7.7.39
   CTP + Glycerol 3-phosphate + proton -> CDPglycerol + Diphosphate  (cytosol)
   Genes: unknown gene

120. Glycerol-3-Phosphate Dehydrogenase (NAD) (G3PD1), EC 1.1.1.8, 1.1.1.94
   Glycerol 3-phosphate + Nicotinamide adenine dinucleotide <-> Dihydroxyacetone phosphate + proton + Nicotinamide adenine dinucleotide - reduced  (cytosol)
   Genes: g.2018.peg.456 or g.2018.peg.456

121. glycerol-3-phosphate dehydrogenase (NADP) (G3PD2), EC 1.1.1.94
   Glycerol 3-phosphate + Nicotinamide adenine dinucleotide phosphate <-> Dihydroxyacetone phosphate + proton + Nicotinamide adenine dinucleotide phosphate - reduced  (cytosol)
   Genes: g.2018.peg.456 or g.2018.peg.456

122. Phosphatidylserine syntase (n-C14:0) (PSSA140)
   CDP-1,2-ditetradecanoylglycerol + L-serine -> CMP + proton + phosphatidylserine (ditetradecanoyl, n-C14:0)  (cytosol)

123. Phosphatidylserine decarboxylase (n-C14:0) (PSD140)
   proton + phosphatidylserine (ditetradecanoyl, n-C14:0) -> carbon dioxide + phosphatidylethanolamine (ditetradecanoyl, n-C14:0)  (cytosol)

124. apolipoprotein N acyl transferase (APAT)
   Acetyl-CoA + Water + 2,3,4,5-Tetrahydrodipicolinate <-> N Acetyl L 2 amino 6 oxopimelate + Coenzyme A  (cytosol)
   Genes: g.2018.peg.1487

125. diacylglycerol kinase (n-C12:0) (DAGK120)
   1,2-Diacyl-sn-glycerol (didodecanoyl, n-C12:0) + ATP -> ADP + proton + 1,2-didodecanoyl-sn-glycerol 3-phosphate  (cytosol)
   Genes: g.2018.peg.1194

126. diacylglycerol kinase (n-C14:0) (DAGK140)
   1,2-Diacyl-sn-glycerol (ditetradecanoyl, n-C14:0) + ATP -> ADP + proton + 1,2-ditetradecanoyl-sn-glycerol 3-phosphate  (cytosol)
   Genes: g.2018.peg.1194

127. diacylglycerol kinase (n-C14:1) (DAGK141)
   1,2-Diacyl-sn-glycerol (ditetradec-7-enoyl, n-C14:1) + ATP -> ADP + proton + 1,2-ditetradec-7-enoyl-sn-glycerol 3-phosphate  (cytosol)
   Genes: g.2018.peg.1194

128. diacylglycerol kinase (n-C16:0) (DAGK160), EC 2.7.1.107
   1,2-Diacyl-sn-glycerol (dihexadecanoyl, n-C16:0) + ATP -> ADP + proton + 1,2-dihexadecanoyl-sn-glycerol 3-phosphate  (cytosol)
   Genes: g.2018.peg.1194

129. diacylglycerol kinase (n-C16:1) (DAGK161)
   1,2-Diacyl-sn-glycerol (dihexadec-9-enoyl, n-C16:1) + ATP -> ADP + proton + 1,2-dihexadec-9-enoyl-sn-glycerol 3-phosphate  (cytosol)
   Genes: g.2018.peg.1194

130. diacylglycerol kinase (n-C18:1) (DAGK181)
   1,2-Diacyl-sn-glycerol (dioctadec-11-enoyl, n-C18:1) + ATP -> ADP + proton + 1,2-dioctadec-11-enoyl-sn-glycerol 3-phosphate  (cytosol)
   Genes: g.2018.peg.1194

131. dihydroxyacetone kinase (DHAK), EC 2.7.1.29
   ATP + glycerone -> ADP + Dihydroxyacetone phosphate + proton  (cytosol)
   Genes: g.2018.peg.1613

132. Glycerophosphodiester Phosphodiesterase (Glycerophosphocholine) (GPDDA1), EC 3.1.4.2, 3.1.4.46
   sn-Glycero-3-phosphocholine + Water -> Choline + Glycerol 3-phosphate + proton  (cytosol)
   Genes: g.2018.peg.214

133. Choline Kinase (CHOLK), EC 2.7.1.32
   ATP + Choline -> ADP + choline phosphate(1-) + proton  (cytosol)
   Genes: g.2018.peg.1516

134. anteisopentadecanoyl-Diacylglycerol kinase (IAPDGK)
   1,2-Dianteisopentadecanoyl-sn-glycerol + ATP -> ADP + proton + 1,2-dianteisopentadecanoyl-sn-glycerol 3-phosphate (12-methyl-tetradecanoyl, anteiso-C15)  (cytosol)
   Genes: g.2018.peg.1194

135. isohexadecanoyl-Diacylglycerol kinase (IHXDGK)
   1,2-Diisohexadecanoyl-sn-glycerol + ATP -> ADP + proton + 1,2-diisohexadecanoyl-sn-glycerol 3-phosphate (14-methyl-pentadecanoyl, iso-C16)  (cytosol)
   Genes: g.2018.peg.1194

136. isopentadecanoyl-Diacylglycerol kinase (IPDGK)
   1,2-Diisopentadecanoyl-sn-glycerol + ATP -> ADP + proton + 1,2-diisopentadecanoyl-sn-glycerol 3-phosphate (13-methyl-tetradecanoyl, iso-C15)  (cytosol)
   Genes: g.2018.peg.1194

137. isotetradecanoyl-Diacylglycerol kinase (ITDGK)
   1,2-Diisotetradecanoyl-sn-glycerol + ATP -> ADP + proton + 1,2-diisotetradecanoyl-sn-glycerol 3-phosphate (12-methyl-tridecanoyl, iso-C14)  (cytosol)
   Genes: g.2018.peg.1194

138. Lysophospholipase L1 (2-acylglycerophosphoethanolamine, n-C12:0) (LPLIPAL1E120)
   1-Acyl-sn-glycero-3-phosphoethanolamine (n-C12:0) + Water -> laurate + sn-Glycero-3-phosphoethanolamine + proton  (cytosol)
   Genes: g.2018.peg.699

139. Glycerophosphodiester phosphodiesterase (Glycerophosphoethanolamine) (GPDDA2), EC 3.1.4.2, 3.1.4.46
   sn-Glycero-3-phosphoethanolamine + Water -> Ethanolamine + Glycerol 3-phosphate + proton  (cytosol)
   Genes: g.2018.peg.214

140. Lysophospholipase L1 (2-acylglycerophosphoethanolamine, n-C14:0) (LPLIPAL1E140)
   1-Acyl-sn-glycero-3-phosphoethanolamine (n-C14:0) + Water -> sn-Glycero-3-phosphoethanolamine + proton + tetradecanoate (n-C14:0)  (cytosol)
   Genes: g.2018.peg.699

141. Lysophospholipase L1 (2-acylglycerophosphoethanolamine, n-C14:1) (LPLIPAL1E141)
   1-Acyl-sn-glycero-3-phosphoethanolamine (n-C14:1) + Water -> sn-Glycero-3-phosphoethanolamine + proton + tetradecenoate (n-C14:1)  (cytosol)
   Genes: g.2018.peg.699

142. Lysophospholipase L1 (2-acylglycerophosphoethanolamine, n-C16:0) (LPLIPAL1E160)
   1-Acyl-sn-glycero-3-phosphoethanolamine (n-C16:0) + Water -> sn-Glycero-3-phosphoethanolamine + proton + Hexadecanoate (n-C16:0)  (cytosol)
   Genes: g.2018.peg.699

143. Lysophospholipase L1 (2-acylglycerophosphoethanolamine, n-C16:1) (LPLIPAL1E161)
   1-Acyl-sn-glycero-3-phosphoethanolamine (n-C16:1) + Water -> sn-Glycero-3-phosphoethanolamine + proton + Hexadecenoate (n-C16:1)  (cytosol)
   Genes: g.2018.peg.699

144. Lysophospholipase L1 (2-acylglycerophosphoethanolamine, n-C18:0) (LPLIPAL1E180)
   1-Acyl-sn-glycero-3-phosphoethanolamine (n-C18:0) + Water -> sn-Glycero-3-phosphoethanolamine + proton + octadecanoate (n-C18:0)  (cytosol)
   Genes: g.2018.peg.699

145. Lysophospholipase L1 (2-acylglycerophosphoethanolamine, n-C18:1) (LPLIPAL1E181)
   1-Acyl-sn-glycero-3-phosphoethanolamine (n-C18:1) + Water -> sn-Glycero-3-phosphoethanolamine + proton + octadecenoate (n-C18:1)  (cytosol)
   Genes: g.2018.peg.699

146. Lysophospholipase L1 (2-acylglycerophosphoglycerol, n-C12:0) (LPLIPAL1G120)
   1-Acyl-sn-glycero-3-phosphoglycerol (n-C12:0) + Water -> laurate + Glycerophosphoglycerol + proton  (cytosol)
   Genes: g.2018.peg.699

147. Glycerophosphodiester phosphodiesterase (Glycerophosphoglycerol) (GPDDA4), EC 3.1.4.46
   Glycerophosphoglycerol + Water -> Glycerol 3-phosphate + Glycerol + proton  (cytosol)
   Genes: g.2018.peg.214

148. Lysophospholipase L1 (2-acylglycerophosphoglycerol, n-C14:0) (LPLIPAL1G140)
   1-Acyl-sn-glycero-3-phosphoglycerol (n-C14:0) + Water -> Glycerophosphoglycerol + proton + tetradecanoate (n-C14:0)  (cytosol)
   Genes: g.2018.peg.699

149. Lysophospholipase L1 (2-acylglycerophosphoglycerol, n-C14:1) (LPLIPAL1G141)
   1-Acyl-sn-glycero-3-phosphoglycerol (n-C14:1) + Water -> Glycerophosphoglycerol + proton + tetradecenoate (n-C14:1)  (cytosol)
   Genes: g.2018.peg.699

150. Lysophospholipase L1 (2-acylglycerophosphoglycerol, n-C16:0) (LPLIPAL1G160)
   1-Acyl-sn-glycero-3-phosphoglycerol (n-C16:0) + Water -> Glycerophosphoglycerol + proton + Hexadecanoate (n-C16:0)  (cytosol)
   Genes: g.2018.peg.699

151. Lysophospholipase L1 (2-acylglycerophosphoglycerol, n-C16:1) (LPLIPAL1G161)
   1-Acyl-sn-glycero-3-phosphoglycerol (n-C16:1) + Water -> Glycerophosphoglycerol + proton + Hexadecenoate (n-C16:1)  (cytosol)
   Genes: g.2018.peg.699

152. Lysophospholipase L1 (2-acylglycerophosphoglycerol, n-C18:0) (LPLIPAL1G180)
   1-Acyl-sn-glycero-3-phosphoglycerol (n-C18:0) + Water -> Glycerophosphoglycerol + proton + octadecanoate (n-C18:0)  (cytosol)
   Genes: g.2018.peg.699

153. Lysophospholipase L1 (2-acylglycerophosphoglycerol, n-C18:1) (LPLIPAL1G181)
   1-Acyl-sn-glycero-3-phosphoglycerol (n-C18:1) + Water -> Glycerophosphoglycerol + proton + octadecenoate (n-C18:1)  (cytosol)
   Genes: g.2018.peg.699

154. Lysophospholipase L2 (2-acylglycerophosphotidate, n-C12:0) (LPLIPAL2A120), EC 3.1.1.5
   2-dodecanoyl-sn-glycerol 3-phosphate + Water -> laurate + Glycerol 3-phosphate + 2 proton  (cytosol)
   Genes: g.2018.peg.699

155. Lysophospholipase L2 (2-acylglycerophosphotidate, n-C14:0) (LPLIPAL2A140), EC 3.1.1.5
   2-tetradecanoyl-sn-glycerol 3-phosphate + Water -> Glycerol 3-phosphate + 2 proton + tetradecanoate (n-C14:0)  (cytosol)
   Genes: g.2018.peg.699

156. Lysophospholipase L2 (2-acylglycerophosphotidate, n-C14:1) (LPLIPAL2A141), EC 3.1.1.5
   2-tetradec-7-enoyl-sn-glycerol 3-phosphate + Water -> Glycerol 3-phosphate + 2 proton + tetradecenoate (n-C14:1)  (cytosol)
   Genes: g.2018.peg.699

157. Lysophospholipase L2 (2-acylglycerophosphotidate, n-C16:0) (LPLIPAL2A160), EC 3.1.1.5
   2-hexadecanoyl-sn-glycerol 3-phosphate + Water -> Glycerol 3-phosphate + 2 proton + Hexadecanoate (n-C16:0)  (cytosol)
   Genes: g.2018.peg.699

158. Lysophospholipase L2 (2-acylglycerophosphotidate, n-C16:1) (LPLIPAL2A161)
   2-hexadec-9-enoyl-sn-glycerol 3-phosphate + Water -> Glycerol 3-phosphate + 2 proton + Hexadecenoate (n-C16:1)  (cytosol)
   Genes: g.2018.peg.699

159. Lysophospholipase L2 (2-acylglycerophosphotidate, n-C18:0) (LPLIPAL2A180), EC 3.1.1.5
   2-octadecanoyl-sn-glycerol 3-phosphate + Water -> Glycerol 3-phosphate + 2 proton + octadecanoate (n-C18:0)  (cytosol)
   Genes: g.2018.peg.699

160. Lysophospholipase L2 (2-acylglycerophosphotidate, n-C18:1) (LPLIPAL2A181)
   2-octadec-11-enoyl-sn-glycerol 3-phosphate + Water -> Glycerol 3-phosphate + 2 proton + octadecenoate (n-C18:1)  (cytosol)
   Genes: g.2018.peg.699

161. Lysophospholipase L2 (2-acylglycerophosphoethanolamine, n-C12:0) (LPLIPAL2E120)
   2-Acyl-sn-glycero-3-phosphoethanolamine (n-C12:0) + Water -> laurate + sn-Glycero-3-phosphoethanolamine + proton  (cytosol)
   Genes: g.2018.peg.699

162. Lysophospholipase L2 (2-acylglycerophosphoethanolamine, n-C14:0) (LPLIPAL2E140)
   2-Acyl-sn-glycero-3-phosphoethanolamine (n-C14:0) + Water -> sn-Glycero-3-phosphoethanolamine + proton + tetradecanoate (n-C14:0)  (cytosol)
   Genes: g.2018.peg.699

163. Lysophospholipase L2 (2-acylglycerophosphoethanolamine, n-C14:1) (LPLIPAL2E141)
   2-Acyl-sn-glycero-3-phosphoethanolamine (n-C14:1) + Water -> sn-Glycero-3-phosphoethanolamine + proton + tetradecenoate (n-C14:1)  (cytosol)
   Genes: g.2018.peg.699

164. Lysophospholipase L2 (2-acylglycerophosphoethanolamine, n-C16:0) (LPLIPAL2E160), EC 3.1.1.5
   2-Acyl-sn-glycero-3-phosphoethanolamine (n-C16:0) + Water -> sn-Glycero-3-phosphoethanolamine + proton + Hexadecanoate (n-C16:0)  (cytosol)
   Genes: g.2018.peg.699

165. Lysophospholipase L2 (2-acylglycerophosphoethanolamine, n-C16:1) (LPLIPAL2E161)
   2-Acyl-sn-glycero-3-phosphoethanolamine (n-C16:1) + Water -> sn-Glycero-3-phosphoethanolamine + proton + Hexadecenoate (n-C16:1)  (cytosol)
   Genes: g.2018.peg.699

166. Lysophospholipase L2 (2-acylglycerophosphoethanolamine, n-C18:0) (LPLIPAL2E180), EC 3.1.1.5
   2-Acyl-sn-glycero-3-phosphoethanolamine (n-C18:0) + Water -> sn-Glycero-3-phosphoethanolamine + proton + octadecanoate (n-C18:0)  (cytosol)
   Genes: g.2018.peg.699

167. Lysophospholipase L2 (2-acylglycerophosphoethanolamine, n-C18:1) (LPLIPAL2E181)
   2-Acyl-sn-glycero-3-phosphoethanolamine (n-C18:1) + Water -> sn-Glycero-3-phosphoethanolamine + proton + octadecenoate (n-C18:1)  (cytosol)
   Genes: g.2018.peg.699

168. Lysophospholipase L2 (2-acylglycerophosphoglycerol, n-C12:0) (LPLIPAL2G120)
   2-Acyl-sn-glycero-3-phosphoglycerol (n-C12:0) + Water -> laurate + Glycerophosphoglycerol + proton  (cytosol)
   Genes: g.2018.peg.699

169. Lysophospholipase L2 (2-acylglycerophosphoglycerol, n-C14:0) (LPLIPAL2G140)
   2-Acyl-sn-glycero-3-phosphoglycerol (n-C14:0) + Water -> Glycerophosphoglycerol + proton + tetradecanoate (n-C14:0)  (cytosol)
   Genes: g.2018.peg.699

170. Lysophospholipase L2 (2-acylglycerophosphoglycerol, n-C14:1) (LPLIPAL2G141)
   2-Acyl-sn-glycero-3-phosphoglycerol (n-C14:1) + Water -> Glycerophosphoglycerol + proton + tetradecenoate (n-C14:1)  (cytosol)
   Genes: g.2018.peg.699

171. Lysophospholipase L2 (2-acylglycerophosphoglycerol, n-C16:0) (LPLIPAL2G160)
   2-Acyl-sn-glycero-3-phosphoglycerol (n-C16:0) + Water -> Glycerophosphoglycerol + proton + Hexadecanoate (n-C16:0)  (cytosol)
   Genes: g.2018.peg.699

172. Lysophospholipase L2 (2-acylglycerophosphoglycerol, n-C16:1) (LPLIPAL2G161)
   2-Acyl-sn-glycero-3-phosphoglycerol (n-C16:1) + Water -> Glycerophosphoglycerol + proton + Hexadecenoate (n-C16:1)  (cytosol)
   Genes: g.2018.peg.699

173. Lysophospholipase L2 (2-acylglycerophosphoglycerol, n-C18:0) (LPLIPAL2G180)
   2-Acyl-sn-glycero-3-phosphoglycerol (n-C18:0) + Water -> Glycerophosphoglycerol + proton + octadecanoate (n-C18:0)  (cytosol)
   Genes: g.2018.peg.699

174. Lysophospholipase L2 (2-acylglycerophosphoglycerol, n-C18:1) (LPLIPAL2G181)
   2-Acyl-sn-glycero-3-phosphoglycerol (n-C18:1) + Water -> Glycerophosphoglycerol + proton + octadecenoate (n-C18:1)  (cytosol)
   Genes: g.2018.peg.699

175. Phosphoethanolamine Cytidyltransferase (PETHCT), EC 2.7.7.14
   CTP + O-phosphonatoethanaminium(1-) + proton -> CDP-ethanolamine(1-) + Diphosphate  (cytosol)
   Genes: g.2018.peg.362